Oscillatoria-nigro-viridis (paromita98/RECONSTRUCTION-OF-GENOME-SCALE-METABOLIC-MODEL): acetylene degradation
Organism: an organism or community that the file does not name
20 reactions and 2 genes.

1. acetyl-CoA:phosphate acetyltransferase (rxn00173_c0), EC 2.3.1.8
   Phosphate + Acetyl-CoA ⇌ CoA + Acetylphosphate  (cytosol)
   KEGG R00230; MetaNetX MNXR103319

2. ATP:acetate phosphotransferase (rxn00225_c0), EC 2.7.2.1
   ATP + Acetate ⇌ ADP + Acetylphosphate  (cytosol)
   Genes: NC_019729_1_6065971_6064787
   KEGG R00315; MetaNetX MNXR95269

3. Ethanol:NAD+ oxidoreductase (rxn00543_c0), EC 1.1.1.1
   NAD + Ethanol ⇌ H+ + NADH + Acetaldehyde  (cytosol)
   Genes: NC_019729_1_6436876_6439458
   KEGG R00754; MetaNetX MNXR95725

4. Glycerol:NAD+ oxidoreductase (rxn00763_c0), EC 1.1.1.1
   NAD + Glycerol ⇌ H+ + NADH + D-Glyceraldehyde  (cytosol)
   Genes: NC_019729_1_6436876_6439458
   KEGG R01036; MetaNetX MNXR95709

5. Retinol:NAD+ oxidoreductase (rxn01530_c0), EC 1.1.1.1
   NAD + Retinol ⇌ H+ + NADH + Retinal  (cytosol)
   Genes: NC_019729_1_6436876_6439458
   KEGG R02124; MetaNetX MNXR103439

6. Propane-1,3-diol:NAD+ 1-oxidoreductase (rxn01710_c0), EC 1.1.1.1
   H+ + NADH + Propanal ⇌ NAD + Optal  (cytosol)
   Genes: NC_019729_1_6436876_6439458
   KEGG R02377; MetaNetX MNXR95727

7. Phenylethylalcohol:NAD+ oxidoreductase (rxn01902_c0), EC 1.1.1.1
   NAD + 2-phenylethanol ⇌ H+ + NADH + alpha-Tolualdehyde  (cytosol)
   Genes: NC_019729_1_6436876_6439458
   KEGG R02611; MetaNetX MNXR95722

8. 4-Hydroxyphenylethanol:NAD+ oxidoreductase (rxn02996_c0), EC 1.1.1.1
   NAD + Tyrosol ⇌ H+ + NADH + 4-Hydroxyphenylacetaldehyde  (cytosol)
   Genes: NC_019729_1_6436876_6439458
   KEGG R04304; MetaNetX MNXR108795

9. rxn03282 (rxn03282_c0), EC 1.1.1.1
   NAD + 5beta-Cholestane-3alpha,7alpha,26-triol ⇌ H+ + NADH + 3alpha,7alpha-Dihydroxy-5beta-cholestan-26-al  (cytosol)
   Genes: NC_019729_1_6436876_6439458
   KEGG R04805; MetaNetX MNXR109129

10. 3,4-Dihydroxyphenylethyleneglycol:NAD+ oxidoreductase (rxn03333_c0), EC 1.1.1.1
   NAD + 3,4-Dihydroxyphenylethyleneglycol ⇌ H+ + NADH + 3,4-Dihydroxymandelaldehyde  (cytosol)
   Genes: NC_019729_1_6436876_6439458
   KEGG R04880; MetaNetX MNXR94833

11. acetaldehyde hydro-lyase (rxn03681_c0), EC 4.2.1.112
   H2O + Ethyne → Acetaldehyde  (cytosol)
   KEGG R05380; MetaNetX MNXR109529

12. 3-Methylbutanol:NAD(P) oxidoreductase (rxn03955_c0), EC 1.1.1.1
   NAD + Isoamyl alcohol ⇌ H+ + NADH + 3-Methylbutanal  (cytosol)
   Genes: NC_019729_1_6436876_6439458
   MetaNetX MNXR95720

13. 1-hydroxymethylnaphthalene:NAD+ oxidoreductase (rxn04726_c0), EC 1.1.1.1
   NAD + 1-Naphthalenemethanol ⇌ H+ + NADH + 1-Naphthaldehyde  (cytosol)
   Genes: NC_019729_1_6436876_6439458
   KEGG R06917; MetaNetX MNXR110642

14. (2-naphthyl)methanol:NAD+ oxidoreductase (rxn04736_c0), EC 1.1.1.1
   NAD + (2-Naphthyl)methanol ⇌ H+ + NADH + 2-Naphthaldehyde  (cytosol)
   Genes: NC_019729_1_6436876_6439458
   KEGG R06927; MetaNetX MNXR110652

15. Trichloroethanol:NAD+ oxidoreductase (rxn04908_c0), EC 1.1.1.1
   H+ + NADH + Chloral hydrate → H2O + NAD + Trichloroethanol  (cytosol)
   Genes: NC_019729_1_6436876_6439458
   KEGG R07105; MetaNetX MNXR110813

16. alcophosphamide:NAD+ oxidoreductase (rxn11809_c0), EC 1.1.1.1
   H+ + NADH + Aldophosphamide ⇌ NAD + Alcophosphamide  (cytosol)
   Genes: NC_019729_1_6436876_6439458
   KEGG R08281; MetaNetX MNXR111836

17. 2-phenyl-1,3-propanediol monocarbamate:NAD+ oxidoreductase (rxn11834_c0), EC 1.1.1.1
   NAD + 2-Phenyl-1,3-propanediol monocarbamate ⇌ H+ + NADH + 3-Carbamoyl-2-phenylpropionaldehyde  (cytosol)
   Genes: NC_019729_1_6436876_6439458
   KEGG R08306; MetaNetX MNXR111858

18. 4-hydroxy-5-phenyltetrahydro-1,3-oxazin-2-one:NAD+ oxidoreductase (rxn11838_c0), EC 1.1.1.1
   NAD + 4-Hydroxy-5-phenyltetrahydro-1,3-oxazin-2-one ⇌ H+ + NADH + 5-Phenyl-1,3-oxazinane-2,4-dione  (cytosol)
   Genes: NC_019729_1_6436876_6439458
   KEGG R08310; MetaNetX MNXR111862

19. trans-3-Chloro-2-propene-1-ol:NAD+ oxidoreductase (rxn14054_c0), EC 1.1.1.1
   NAD + trans-3-Chloro-2-propene-1-ol ⇌ H+ + NADH + 3-Chloroallyl aldehyde  (cytosol)
   Genes: NC_019729_1_6436876_6439458
   KEGG R05233; MetaNetX MNXR109409

20. cis-3-Chloro-2-propene-1-ol:NAD+ oxidoreductase (rxn14089_c0), EC 1.1.1.1
   NAD + cis-3-Chloro-2-propene-1-ol ⇌ H+ + NADH + cis-3-Chloroallyl aldehyde  (cytosol)
   Genes: NC_019729_1_6436876_6439458
   KEGG R05234; MetaNetX MNXR109410

Genes: NC_019729_1_6065971_6064787, NC_019729_1_6436876_6439458